PHLOROGLUCINOL-DEG-PWY in an organism or community that the file does not name
Subsystem of C_beijerinckii_13821 (DriesClose/Validation-PaRMMoSaHN), a genome-scale metabolic model of an organism or community that the file does not name. It holds 5 reactions and 4 genes.

reaction | equation | compartment | EC | gene rule | PMID
Butanoyl-CoA:acetate CoA-transferase | Acetate + Butyryl-CoA <-> Acetyl-CoA + Butyrate | cytosol | 2.8.3.1, 2.8.3.8 | EGBHEG_04455 and (EGBHEG_04460 or EGBHEG_14885 or EGBHEG_15225) | -
Acetoacetyl-CoA:acetate CoA-transferase | Acetate + Acetoacetyl-CoA <-> Acetyl-CoA + Acetoacetate | cytosol | 2.8.3.1, 2.8.3.8 | EGBHEG_04455 and (EGBHEG_04460 or EGBHEG_14885 or EGBHEG_15225) | -
3-hydroxy-5-oxohexanoyl-CoA:acetate CoA-transferase | H+ + Acetyl-CoA + 3-Hydroxy-5-oxohexanoate <-> Acetate + 3-Hydroxy-5-oxohexanoyl-CoA | cytosol | 2.8.3.1, 2.8.3.8 | EGBHEG_04455 and (EGBHEG_04460 or EGBHEG_14885 or EGBHEG_15225) | -
Acyl-CoA:acetate CoA-transferase | Acetate + Acyl-CoA -> H+ + Acetyl-CoA + Alkanate | cytosol | 2.8.3.1, 2.8.3.8 | EGBHEG_04455 and (EGBHEG_04460 or EGBHEG_14885 or EGBHEG_15225) | -
Acetyl-CoA:hexanoate-CoA transferase | Acetyl-CoA + Hexanoate <-> Acetate + Hexanoyl-CoA | cytosol | 2.8.3.1, 2.8.3.8 | EGBHEG_04455 and (EGBHEG_04460 or EGBHEG_14885 or EGBHEG_15225) | -